# Phospholipid Biosynthesis CL(10:0/15:0/10:0/15:0) (SMP0561802)

Organism: Escherichia coli (strain SMS-3-5 / SECEC)
Category: Metabolite Pathway / Metabolic

## Description
Phospholipids are membrane components in E. coli. The major phospholipids of E. coli are phosphatidylethanolamine, phosphatidylglycerol, and cardiolipin. All phospholipids contain sn-glycerol-3-phosphate esterified with fatty acids at the sn-1 and sn-2 positions. The reaction starts from a glycerone phosphate (dihydroxyacetone phosphate) produced in glycolysis. The glycerone phosphate is transformed into an sn-glycerol 3-phosphate (glycerol 3 phosphate) by NADPH-driven glycerol-3-phosphate dehydrogenase. sn-Glycerol 3-phosphate is transformed to a 1-acyl-sn-glycerol 3-phosphate (lysophosphatidic acid). This can be achieved by an sn-glycerol-3-phosphate acyltransferase that interacts either with a long-chain acyl-CoA or with an acyl-[acp]. The 1-acyl-sn-glycerol 3-phosphate is transformed into a 1,2-diacyl-sn-glycerol 3-phosphate (phosphatidic acid) through a 1-acylglycerol-3-phosphate O-acyltransferase. This compound is then converted into a CPD-diacylglycerol through a CTP phosphatidate cytididyltransferase. CPD-diacylglycerol can be transformed either into an L-1-phosphatidylserine or an L-1-phosphatidylglycerol-phosphate through a phosphatidylserine synthase or a phosphatidylglycerophosphate synthase, respectively. The L-1-phosphatidylserine transforms into L-1-phosphatidylethanolamine through a phosphatidylserine decarboxylase. On the other hand, L-1-phosphatidylglycerol-phosphate gets transformed into an L-1-phosphatidyl-glycerol through a phosphatidylglycerophosphatase. These 2 products combine to produce a cardiolipin and an ethanolamine. The L-1 phosphatidyl-glycerol can also interact with cardiolipin synthase resulting in a glycerol and a cardiolipin.

## References
PMID 8041620, PMID 9278503, PMID 16738553, PMID 10074094, PMID 6251087, PMID 6997313, PMID 1557036, PMID 2995358, PMID 2002065, PMID 9205837, PMID 3042771, PMID 7610040, PMID 3003065, PMID 8195097, PMID 9097040, PMID 2846511, PMID 8940025